Pathway: 2-Oxocarboxylic acid metabolism - Bordetella pseudohinzii
KEGG pathway bpdz01210
Organism: Bordetella pseudohinzii (Prokaryotes > Bacteria > Betaproteobacteria > Bordetella)
The steps and any description are KEGG's general ones. This genome's genes are matched to them by orthology.
Class: Pathway map

Valine/isoleucine biosynthesis, pyruvate => valine / 2-oxobutanoate => isoleucine (module M00019, complete in this genome):
Step 1: Pyruvate => (S)-2-Acetolactate. (S)-2-Acetolactate + CO2 <=> 2 Pyruvate (R00226, EC 2.2.1.6). Catalysed by acetolactate synthase I/II/III large subunit: BBN53_00250, BBN53_09540, BBN53_10340, BBN53_11875, BBN53_14075, BBN53_14100, BBN53_16295, BBN53_16415, BBN53_17490; acetolactate synthase I/III small subunit: BBN53_16410.
Step 2: (S)-2-Acetolactate <=> 3-Hydroxy-3-methyl-2-oxobutanoic acid (R05071, EC 1.1.1.86). Catalysed by ketol-acid reductoisomerase: BBN53_16405.
Step 3: 3-Hydroxy-3-methyl-2-oxobutanoic acid => (R)-2,3-Dihydroxy-3-methylbutanoate. (R)-2,3-Dihydroxy-3-methylbutanoate + NADP+ <=> 3-Hydroxy-3-methyl-2-oxobutanoic acid + NADPH + H+ (R04440, EC 1.1.1.86). Catalysed by ketol-acid reductoisomerase: BBN53_16405.
Alternative to steps 2-3: (S)-2-Acetolactate => (R)-2,3-Dihydroxy-3-methylbutanoate. (R)-2,3-Dihydroxy-3-methylbutanoate + NADP+ <=> (S)-2-Acetolactate + NADPH + H+ (R04439, EC 1.1.1.86). Catalysed by ketol-acid reductoisomerase: BBN53_16405.
Step 4: (R)-2,3-Dihydroxy-3-methylbutanoate => 3-Methyl-2-oxobutanoic acid. (R)-2,3-Dihydroxy-3-methylbutanoate <=> 3-Methyl-2-oxobutanoic acid + H2O (R04441, EC 4.2.1.9). Catalysed by dihydroxy-acid dehydratase: BBN53_19035.
Step 5: 3-Methyl-2-oxobutanoic acid <=> L-Valine. L-Valine + 2-Oxoglutarate <=> 3-Methyl-2-oxobutanoic acid + L-Glutamate (R01214, EC 2.6.1.42). Catalysed by branched-chain amino acid aminotransferase: BBN53_04450.
Step 6: New starting compound: 2-Oxobutanoate => (S)-2-Aceto-2-hydroxybutanoate. Pyruvate + 2-Oxobutanoate <=> (S)-2-Aceto-2-hydroxybutanoate + CO2 (R08648, EC 2.2.1.6). Catalysed by acetolactate synthase I/II/III large subunit: BBN53_00250, BBN53_09540, BBN53_10340, BBN53_11875, BBN53_14075, BBN53_14100, BBN53_16295, BBN53_16415, BBN53_17490; acetolactate synthase I/III small subunit: BBN53_16410.
Step 7: (S)-2-Aceto-2-hydroxybutanoate <=> (R)-3-Hydroxy-3-methyl-2-oxopentanoate (R05069, EC 1.1.1.86). Catalysed by ketol-acid reductoisomerase: BBN53_16405.
Step 8: (R)-3-Hydroxy-3-methyl-2-oxopentanoate => (R)-2,3-Dihydroxy-3-methylpentanoate. (R)-2,3-Dihydroxy-3-methylpentanoate + NADP+ <=> (R)-3-Hydroxy-3-methyl-2-oxopentanoate + NADPH + H+ (R05068, EC 1.1.1.86). Catalysed by ketol-acid reductoisomerase: BBN53_16405.
Step 9: (R)-2,3-Dihydroxy-3-methylpentanoate => (S)-3-Methyl-2-oxopentanoic acid. (R)-2,3-Dihydroxy-3-methylpentanoate <=> (S)-3-Methyl-2-oxopentanoic acid + H2O (R05070, EC 4.2.1.9). Catalysed by dihydroxy-acid dehydratase: BBN53_19035.
Step 10: (S)-3-Methyl-2-oxopentanoic acid <=> L-Isoleucine. L-Isoleucine + 2-Oxoglutarate <=> (S)-3-Methyl-2-oxopentanoic acid + L-Glutamate (R02199, EC 2.6.1.42). Catalysed by branched-chain amino acid aminotransferase: BBN53_04450.

Citrate cycle, first carbon oxidation, oxaloacetate => 2-oxoglutarate (module M00010, complete in this genome):
Step 1: Oxaloacetate + Acetyl-CoA => Citrate. Citrate + CoA <=> Acetyl-CoA + H2O + Oxaloacetate (R00351, EC 2.3.3.1, 2.3.3.5). Catalysed by citrate synthase: BBN53_06290, BBN53_13600; 2-methylcitrate synthase: BBN53_06245.
Step 2: Citrate => Isocitrate. Citrate <=> cis-Aconitate + H2O (R01325, EC 4.2.1.3). Catalysed by aconitate hydratase: BBN53_04830, BBN53_13180, BBN53_16850; aconitate hydratase 2 / 2-methylisocitrate dehydratase: BBN53_04845. Then: Isocitrate <=> cis-Aconitate + H2O (R01900, EC 4.2.1.3). Catalysed by aconitate hydratase: BBN53_04830, BBN53_13180, BBN53_16850; aconitate hydratase 2 / 2-methylisocitrate dehydratase: BBN53_04845. Alternatively: Citrate <=> Isocitrate (R01324, EC 4.2.1.3). Catalysed by aconitate hydratase: BBN53_04830, BBN53_13180, BBN53_16850; aconitate hydratase 2 / 2-methylisocitrate dehydratase: BBN53_04845.
Step 3: Isocitrate => 2-Oxoglutarate. Isocitrate + NADP+ <=> Oxalosuccinate + NADPH + H+ (R01899, EC 1.1.1.42). Catalysed by isocitrate dehydrogenase: BBN53_10190, BBN53_16665. Then: Oxalosuccinate <=> 2-Oxoglutarate + CO2 (R00268, EC 1.1.1.42). Catalysed by isocitrate dehydrogenase: BBN53_10190, BBN53_16665. Alternatively: Isocitrate + NADP+ <=> 2-Oxoglutarate + CO2 + NADPH + H+ (R00267, EC 1.1.1.42). Catalysed by isocitrate dehydrogenase: BBN53_10190, BBN53_16665.

Ornithine biosynthesis, glutamate => ornithine (module M00028, complete in this genome):
Step 1: L-Glutamate => N-Acetyl-L-glutamate. Acetyl-CoA + L-Glutamate <=> CoA + N-Acetyl-L-glutamate (R00259, EC 2.3.1.1). Catalysed by glutamate N-acetyltransferase / amino-acid N-acetyltransferase: BBN53_02315; amino-acid N-acetyltransferase: BBN53_07010.
Step 2: N-Acetyl-L-glutamate => N-Acetyl-L-glutamate 5-phosphate. ATP + N-Acetyl-L-glutamate <=> ADP + N-Acetyl-L-glutamate 5-phosphate (R02649, EC 2.7.2.8). Catalysed by acetylglutamate kinase: BBN53_01795.
Step 3: N-Acetyl-L-glutamate 5-phosphate => N-Acetyl-L-glutamate 5-semialdehyde. N-Acetyl-L-glutamate 5-semialdehyde + Orthophosphate + NADP+ <=> N-Acetyl-L-glutamate 5-phosphate + NADPH + H+ (R03443, EC 1.2.1.38). Catalysed by N-acetyl-gamma-glutamyl-phosphate reductase: BBN53_02715, BBN53_04585.
Step 4: N-Acetyl-L-glutamate 5-semialdehyde => N-Acetylornithine. N-Acetylornithine + 2-Oxoglutarate <=> N-Acetyl-L-glutamate 5-semialdehyde + L-Glutamate (R02283, EC 2.6.1.11). Catalysed by acetylornithine/N-succinyldiaminopimelate aminotransferase: BBN53_00320, BBN53_07770.
Step 5: N-Acetylornithine => L-Ornithine. N-Acetylornithine + H2O <=> Acetate + L-Ornithine (R00669, EC 3.5.1.16). Catalysed by acetylornithine deacetylase: BBN53_05860, BBN53_16100. Alternatively: N-Acetylornithine + L-Glutamate <=> L-Ornithine + N-Acetyl-L-glutamate (R02282, EC 2.3.1.35). Catalysed by glutamate N-acetyltransferase / amino-acid N-acetyltransferase: BBN53_02315.

Leucine biosynthesis, 2-oxoisovalerate => 2-oxoisocaproate (module M00432, complete in this genome):
Step 1: 3-Methyl-2-oxobutanoic acid + Acetyl-CoA => alpha-Isopropylmalate. alpha-Isopropylmalate + CoA <=> Acetyl-CoA + 3-Methyl-2-oxobutanoic acid + H2O (R01213, EC 2.3.3.13). Catalysed by 2-isopropylmalate synthase: BBN53_00460.
Step 2: alpha-Isopropylmalate => (2R,3S)-3-Isopropylmalate. alpha-Isopropylmalate <=> 2-Isopropylmaleate + H2O (R03968, EC 4.2.1.33). Catalysed by 3-isopropylmalate/(R)-2-methylmalate dehydratase large subunit: BBN53_09890, BBN53_12835, BBN53_13830, BBN53_19785; 3-isopropylmalate/(R)-2-methylmalate dehydratase small subunit: BBN53_09885, BBN53_12830, BBN53_19780. Then: (2R,3S)-3-Isopropylmalate <=> 2-Isopropylmaleate + H2O (R04001, EC 4.2.1.33). Catalysed by 3-isopropylmalate/(R)-2-methylmalate dehydratase large subunit: BBN53_09890, BBN53_12835, BBN53_13830, BBN53_19785; 3-isopropylmalate/(R)-2-methylmalate dehydratase small subunit: BBN53_09885, BBN53_12830, BBN53_19780.
Step 3: (2R,3S)-3-Isopropylmalate => 4-Methyl-2-oxopentanoate. (2R,3S)-3-Isopropylmalate + NAD+ <=> (2S)-2-Isopropyl-3-oxosuccinate + NADH + H+ (R04426, EC 1.1.1.85). Catalysed by 3-isopropylmalate dehydrogenase: BBN53_12825. Then: 4-Methyl-2-oxopentanoate + CO2 <=> (2S)-2-Isopropyl-3-oxosuccinate (R01652). Non-enzymatic.

Ectoine biosynthesis, aspartate => ectoine (module M00033, complete in this genome):
Step 1: L-Aspartate => 4-Phospho-L-aspartate. ATP + L-Aspartate <=> ADP + 4-Phospho-L-aspartate (R00480, EC 2.7.2.4). Catalysed by aspartate kinase: BBN53_15600.
Step 2: 4-Phospho-L-aspartate => L-Aspartate 4-semialdehyde. L-Aspartate 4-semialdehyde + Orthophosphate + NADP+ <=> 4-Phospho-L-aspartate + NADPH + H+ (R02291, EC 1.2.1.11). Catalysed by aspartate-semialdehyde dehydrogenase: BBN53_12820.
Step 3: L-Aspartate 4-semialdehyde => L-2,4-Diaminobutanoate. L-Glutamate + L-Aspartate 4-semialdehyde <=> 2-Oxoglutarate + L-2,4-Diaminobutanoate (R06977, EC 2.6.1.76). Catalysed by diaminobutyrate-2-oxoglutarate transaminase: BBN53_05220.
Step 4: L-2,4-Diaminobutanoate => N(gamma)-Acetyldiaminobutyrate. L-2,4-Diaminobutanoate + Acetyl-CoA <=> N(gamma)-Acetyldiaminobutyrate + CoA (R06978, EC 2.3.1.178). Catalysed by L-2,4-diaminobutyric acid acetyltransferase: BBN53_05215.
Step 5: N(gamma)-Acetyldiaminobutyrate => Ectoine. N(gamma)-Acetyldiaminobutyrate <=> H2O + Ectoine (R06979, EC 4.2.1.108). Catalysed by L-ectoine synthase: ectC (BBN53_05225).

Isoleucine biosynthesis, pyruvate => 2-oxobutanoate (module M00535, partly present):
Step 1: Pyruvate => (R)-2-Methylmalate. Reaction R07399. No gene is listed for this step.
Step 2: (R)-2-Methylmalate => 2-Methylmaleate. (R)-2-Methylmalate <=> 2-Methylmaleate + H2O (R03896, EC 4.2.1.35). Catalysed by 3-isopropylmalate/(R)-2-methylmalate dehydratase large subunit: BBN53_09890, BBN53_12835, BBN53_13830, BBN53_19785; 3-isopropylmalate/(R)-2-methylmalate dehydratase small subunit: BBN53_09885, BBN53_12830, BBN53_19780.
Step 3: 2-Methylmaleate => D-erythro-3-Methylmalate. 2-Methylmaleate + H2O <=> D-erythro-3-Methylmalate (R03898, EC 4.2.1.35). Catalysed by 3-isopropylmalate/(R)-2-methylmalate dehydratase large subunit: BBN53_09890, BBN53_12835, BBN53_13830, BBN53_19785; 3-isopropylmalate/(R)-2-methylmalate dehydratase small subunit: BBN53_09885, BBN53_12830, BBN53_19780.
Step 4: D-erythro-3-Methylmalate => 2-Oxobutanoate. 2-Oxobutanoate + CO2 + NADH + H+ <=> D-erythro-3-Methylmalate + NAD+ (R00994, EC 1.1.1.85). Catalysed by 3-isopropylmalate dehydrogenase: BBN53_12825.

Further reactions:
Links 2-Oxoglutarate + L-Phenylalanine and L-Glutamate + Phenylpyruvate. L-Phenylalanine + 2-Oxoglutarate <=> Phenylpyruvate + L-Glutamate (R00694, EC 2.6.1.1). Catalysed by aspartate aminotransferase: BBN53_18945.
Links 2-Oxoglutarate + L-Tyrosine and L-Glutamate + 3-(4-Hydroxyphenyl)pyruvate. L-Tyrosine + 2-Oxoglutarate <=> 3-(4-Hydroxyphenyl)pyruvate + L-Glutamate (R00734, EC 2.6.1.1). Catalysed by aspartate aminotransferase: BBN53_18945.
2-Oxoglutarate => Succinyl-CoA. 2-Oxoglutarate + CoA + NAD+ <=> Succinyl-CoA + CO2 + NADH + H+ (R08549, EC 1.2.1.105). Catalysed by 2-oxoglutarate dehydrogenase E1 component: BBN53_06325; dihydrolipoyl dehydrogenase: BBN53_06335, BBN53_08665, BBN53_10880; 2-oxoglutarate dehydrogenase E2 component (dihydrolipoamide succinyltransferase): BBN53_06330.
2-Oxoadipate => Glutaryl-CoA. 2-Oxoadipate + CoA + NAD+ <=> Glutaryl-CoA + CO2 + NADH + H+ (R01933, EC 1.2.1.-). Catalysed by dihydrolipoyl dehydrogenase: BBN53_06335, BBN53_08665, BBN53_10880; 2-oxoglutarate dehydrogenase E2 component (dihydrolipoamide succinyltransferase): BBN53_06330.
2-Oxoadipate <=> L-2-Aminoadipate. L-2-Aminoadipate + 2-Oxoglutarate <=> 2-Oxoadipate + L-Glutamate (R01939, EC 2.6.1.39). Catalysed by 2-aminoadipate transaminase: BBN53_19540, BBN53_20055.
Pyruvate => Acetyl-CoA. Pyruvate + CoA + NAD+ <=> Acetyl-CoA + CO2 + NADH + H+ (R00209, EC 1.2.1.104). Catalysed by pyruvate dehydrogenase E1 component: BBN53_06315, BBN53_08655; dihydrolipoyl dehydrogenase: BBN53_06335, BBN53_08665, BBN53_10880; pyruvate dehydrogenase E2 component (dihydrolipoyllysine-residue acetyltransferase): BBN53_08660.
3-Methyl-2-oxobutanoic acid => 2-Methylpropanoyl-CoA. 3-Methyl-2-oxobutanoic acid + CoA + NAD+ <=> 2-Methylpropanoyl-CoA + CO2 + NADH + H+ (R01210, EC 1.2.1.25). Catalysed by dihydrolipoyl dehydrogenase: BBN53_06335, BBN53_08665, BBN53_10880.
2-Oxobutanoate <=> (S)-2-Aminobutanoate. (S)-2-Aminobutanoate + 2-Oxoglutarate <=> 2-Oxobutanoate + L-Glutamate (R10991, EC 2.6.1.42). Catalysed by branched-chain amino acid aminotransferase: BBN53_04450.
(S)-3-Methyl-2-oxopentanoic acid => (S)-2-Methylbutanoyl-CoA. (S)-3-Methyl-2-oxopentanoic acid + CoA + NAD+ <=> (S)-2-Methylbutanoyl-CoA + CO2 + NADH + H+ (R03171, EC 1.2.1.25). Catalysed by dihydrolipoyl dehydrogenase: BBN53_06335, BBN53_08665, BBN53_10880.
Oxaloacetate <=> L-Aspartate. L-Aspartate + 2-Oxoglutarate <=> Oxaloacetate + L-Glutamate (R00355, EC 2.6.1.1). Catalysed by aspartate aminotransferase: BBN53_18945.
alpha-Isopropylmalate => (2R,3S)-3-Isopropylmalate. (2R,3S)-3-Isopropylmalate <=> alpha-Isopropylmalate (R10170, EC 4.2.1.33). Catalysed by 3-isopropylmalate/(R)-2-methylmalate dehydratase large subunit: BBN53_09890, BBN53_12835, BBN53_13830, BBN53_19785; 3-isopropylmalate/(R)-2-methylmalate dehydratase small subunit: BBN53_09885, BBN53_12830, BBN53_19780.
(2R,3S)-3-Isopropylmalate => 4-Methyl-2-oxopentanoate. (2R,3S)-3-Isopropylmalate + NAD+ <=> 4-Methyl-2-oxopentanoate + CO2 + NADH + H+ (R10052, EC 1.1.1.85). Catalysed by 3-isopropylmalate dehydrogenase: BBN53_12825.
4-Methyl-2-oxopentanoate <=> L-Leucine. L-Leucine + 2-Oxoglutarate <=> 4-Methyl-2-oxopentanoate + L-Glutamate (R01090, EC 2.6.1.42). Catalysed by branched-chain amino acid aminotransferase: BBN53_04450.
4-Methyl-2-oxopentanoate => 3-Methylbutanoyl-CoA. 4-Methyl-2-oxopentanoate + CoA + NAD+ <=> 3-Methylbutanoyl-CoA + CO2 + NADH + H+ (R01651, EC 1.2.1.25). Catalysed by dihydrolipoyl dehydrogenase: BBN53_06335, BBN53_08665, BBN53_10880.
L-Alanine <=> Pyruvate. L-Alanine + Glyoxylate <=> Pyruvate + Glycine (R00369, EC 2.6.1.44, 2.6.1.-). Catalysed by alanine-glyoxylate transaminase / serine-glyoxylate transaminase / serine-pyruvate transaminase: BBN53_17320; 2-aminoadipate transaminase: BBN53_19540, BBN53_20055.
2-(2'-Methylthio)ethylmalic acid <=> 3-(2'-Methylthio)ethylmalic acid (R08620, EC 4.2.1.170). Catalysed by 3-isopropylmalate/(R)-2-methylmalate dehydratase large subunit: BBN53_09890, BBN53_12835, BBN53_13830, BBN53_19785.
Links 2-Oxo-5-methylthiopentanoic acid and Homomethionine. 2-Oxo-5-methylthiopentanoic acid + L-Amino acid <=> Homomethionine + 2-Oxo acid (R08622, EC 2.6.1.-). Catalysed by branched-chain amino acid aminotransferase: BBN53_04450.
2-(3'-Methylthio)propylmalic acid <=> 3-(3'-Methylthio)propylmalic acid (R08624, EC 4.2.1.170). Catalysed by 3-isopropylmalate/(R)-2-methylmalate dehydratase large subunit: BBN53_09890, BBN53_12835, BBN53_13830, BBN53_19785.
Links 2-Oxo-6-methylthiohexanoic acid and Dihomomethionine. 2-Oxo-6-methylthiohexanoic acid + L-Amino acid <=> Dihomomethionine + 2-Oxo acid (R08626, EC 2.6.1.-). Catalysed by branched-chain amino acid aminotransferase: BBN53_04450.
2-(4'-Methylthio)butylmalic acid <=> 3-(4'-Methylthio)butylmalic acid (R08628, EC 4.2.1.170). Catalysed by 3-isopropylmalate/(R)-2-methylmalate dehydratase large subunit: BBN53_09890, BBN53_12835, BBN53_13830, BBN53_19785.
2-(5'-Methylthio)pentylmalic acid <=> 3-(5'-Methylthio)pentylmalic acid (R08634, EC 4.2.1.170). Catalysed by 3-isopropylmalate/(R)-2-methylmalate dehydratase large subunit: BBN53_09890, BBN53_12835, BBN53_13830, BBN53_19785.
2-(6'-Methylthio)hexylmalic acid <=> 3-(6'-Methylthio)hexylmalic acid (R08641, EC 4.2.1.170). Catalysed by 3-isopropylmalate/(R)-2-methylmalate dehydratase large subunit: BBN53_09890, BBN53_12835, BBN53_13830, BBN53_19785.
2-(7'-Methylthio)heptylmalic acid <=> 3-(7'-Methylthio)heptylmalic acid (R08645, EC 4.2.1.170). Catalysed by 3-isopropylmalate/(R)-2-methylmalate dehydratase large subunit: BBN53_09890, BBN53_12835, BBN53_13830, BBN53_19785.

Modules complete in this genome:
Valine/isoleucine biosynthesis, pyruvate => valine / 2-oxobutanoate => isoleucine (M00019)
Ornithine biosynthesis, glutamate => ornithine (M00028)
Ectoine biosynthesis, aspartate => ectoine (M00033)
Citrate cycle, first carbon oxidation, oxaloacetate => 2-oxoglutarate (M00010)
Citrate cycle, second carbon oxidation, 2-oxoglutarate => oxaloacetate (M00011)
Leucine biosynthesis, 2-oxoisovalerate => 2-oxoisocaproate (M00432)
Pyruvate oxidation, pyruvate => acetyl-CoA (M00307)
